Generated by homology with MetaCyc database (JunGeng/Microbiota-D3): ppGpp biosynthesis
Organism: Megasphaera elsdenii
4 reactions and 2 genes.

- pppGpp + H2O => GTP + diphosphate + H+ in the system. guanosine 3'-diphosphate 5'-triphosphate 3'-diphosphatase (EC 3.1.7.2), encoded by WP_022497257.1. PMID 365225. Rhea 33056.
- ATP + GDP => AMP + ppGpp in the system. GDP diphosphokinase;GDP pyrophosphokinase (EC 2.7.6.5), encoded by WP_022497257.1. Rhea 28099.
- ppGpp + H2O => GDP + diphosphate + H+ in the system. guanosine-3',5'-bis(diphosphate) 3'-diphosphatase (EC 3.1.7.2), encoded by WP_022497257.1. Rhea 14254; KEGG R00336.
- ATP + GDP => ADP + GTP in the system. GDP kinase (EC 2.7.4.6), encoded by WP_014015756.1. Rhea 27687; KEGG R00330.

Genes: WP_022497257.1, WP_014015756.1